SRR9275468.asm1 (Gibbons-Lab/2021_microbiome_course_data): Thiamine metabolism
Organism: an organism or community that the file does not name
5 reactions and 3 genes.
The model file names no subsystems; reactions are grouped by the subsystem or pathway that their identifiers have in BiGG, VMH, KEGG or MetaCyc, so a group may be only a fragment of its pathway.

1. 4 amino 5 hydroxymethyl 2 methylpyrimidine synthetase
   5-amino-1-(5-phospho-D-ribosyl)imidazole + 2 H+ -> 4-Amino-5-hydroxymethyl-2-methylpyrimidine + Glycolaldehyde + Phosphate  (cytosol)
   Genes: k79_80_13

2. Thiamin phosphatase, EC 3.1.3.2
   H2O + Thiamin monophosphate -> Phosphate + Thiamin  (cytosol)

3. Thiamine diphosphokinase, EC 2.7.6.2
   ATP + Thiamin -> AMP + H+ + Thiamine diphosphate  (cytosol)
   Genes: k79_38_23

4. Thiaminase, EC 3.5.99.2
   H2O + Thiamin -> 4-Amino-5-hydroxymethyl-2-methylpyrimidine + 4-Methyl-5-(2-hydroxyethyl)-thiazole + H+  (cytosol)

5. Thiazole synthesis from xylulose
   L-Cysteine + 1-deoxy-D-xylulose + Oxidized ferredoxin + L-Tyrosine -> 4-Hydroxy-benzyl alcohol + 4-Methyl-5-(2-hydroxyethyl)-thiazole + CO2 + Reduced ferredoxin + H2O + 2 H+ + Ammonium + Pyruvate  (cytosol)
   Genes: k79_80_12

Genes: k79_80_13, k79_80_12, k79_38_23